One subsystem of KBase model GCF_000227665.2, a genome-scale metabolic model of Thiomicrospira aerophila AL3: 3 reactions and 2 genes.
The model file names no subsystems; reactions are grouped by the subsystem or pathway that their identifiers have in BiGG, VMH, KEGG or MetaCyc, so a group may be only a fragment of its pathway.

1. Cob(1)alamin transport via ABC system, EC 3.6.3.33
   H2O [cytosol] + ATP [cytosol] + Cbl [extracellular space] → ADP [cytosol] + Phosphate [cytosol] + H+ [cytosol] + Cbl [cytosol]
   Genes: THIAE_RS06605

2. Na+/glutamate symport
   L-Glutamate [extracellular space] + Na+ [extracellular space] ⇌ L-Glutamate [cytosol] + Na+ [cytosol]
   Genes: THIAE_RS05500

3. D-glucose transport via PEP:Pyr PTS
   D-Glucose [extracellular space] + Phosphoenolpyruvate [cytosol] → Pyruvate [cytosol] + D-glucose-6-phosphate [cytosol]

Subsystem: Transport, Inner Membrane